Cardiolipin Biosynthesis CL(18:0/20:5(5Z,8Z,11Z,14Z,17Z)/18:0/22:6(4Z,7Z,10Z,13Z,16Z,19Z)) (SMP0251443)

Organism: Homo sapiens
Category: Metabolite Pathway / Metabolic

Description
Cardiolipin (CL) is an important component of the inner mitochondrial membrane where it constitutes about 20% of the total lipid composition. It is essential for the optimal function of numerous enzymes that are involved in mitochondrial energy metabolism (Wikipedia). Cardiolipin biosynthesis occurs mainly in the mitochondria, but there also exists an alternative synthesis route for CDP-diacylglycerol that takes place in the endoplasmic reticulum. This second route may supplement this pathway. All membrane-localized enzymes are coloured dark green in the image. First, dihydroxyacetone phosphate (or glycerone phosphate) from glycolysis is used by the cytosolic enzyme glycerol-3-phosphate dehydrogenase [NAD(+)] to synthesize sn-glycerol 3-phosphate. Second, the mitochondrial outer membrane enzyme glycerol-3-phosphate acyltransferase esterifies an acyl-group to the sn-1 position of sn-glycerol 3-phosphate to form 1-acyl-sn-glycerol 3-phosphate (lysophosphatidic acid or LPA). Third, the enzyme 1-acyl-sn-glycerol-3-phosphate acyltransferase converts LPA into phosphatidic acid (PA or 1,2-diacyl-sn-glycerol 3-phosphate) by esterifying an acyl-group to the sn-2 position of the glycerol backbone. PA is then transferred to the inner mitochondrial membrane to continue cardiolipin synthesis. Fourth, magnesium-dependent phosphatidate cytidylyltransferase catalyzes the conversion of PA into CDP-diacylglycerol. Fifth, CDP-diacylglycerol--glycerol-3-phosphate 3-phosphatidyltransferase synthesizes phosphatidylglycerophosphate (PGP). Sixth, phosphatidylglycerophosphatase and protein-tyrosine phosphatase dephosphorylates PGP to form phosphatidylglycerol (PG). Last, cardiolipin synthase catalyzes the synthesis of cardiolipin by transferring a phosphatidyl group from a second CDP-diacylglycerol to PG. It requires a divalent metal cation cofactor.

Reactions among these elements
1. Dihydroxyacetone phosphate + NADH => Glycerol 3-phosphate + NAD; catalyst: Glycerol-3-phosphate dehydrogenase [NAD(+)], cytoplasmic (GPD1)
2. CDP-DG(18:0/20:5(5Z,8Z,11Z,14Z,17Z)) + Glycerol 3-phosphate => PGP(18:0/20:5(5Z,8Z,11Z,14Z,17Z)) + Cytidine monophosphate; catalyst: CDP-diacylglycerol--glycerol-3-phosphate 3-phosphatidyltransferase, mitochondrial
3. LysoPA(18:0/0:0) + Eicosapentaenoyl-CoA => Coenzyme A + PA(18:0/20:5(5Z,8Z,11Z,14Z,17Z)); catalyst: 1-Acyl-sn-glycerol-3-phosphate acyltransferase epsilon

Proteins
Glycerol-3-phosphate dehydrogenase [NAD(+)], cytoplasmic (GPD1, P21695); 1-Acyl-sn-glycerol-3-phosphate acyltransferase epsilon (AGPAT5, Q9NUQ2); Phosphatidate cytidylyltransferase 2 (CDS2, O95674); CDP-diacylglycerol--glycerol-3-phosphate 3-phosphatidyltransferase, mitochondrial (PGS1, Q32NB8); Phosphatidylglycerophosphatase and protein-tyrosine phosphatase 1 (PTPMT1, Q8WUK0); Cardiolipin synthase (CRLS1, Q9UJA2); Glycerol-3-phosphate acyltransferase

Genes in the diagram
GPAM

Metabolites
CDP-DG(18:0/20:5(5Z,8Z,11Z,14Z,17Z)); CDP-DG(18:0/22:6(4Z,7Z,10Z,13Z,16Z,19Z)); Coenzyme A; Cytidine monophosphate; Cytidine triphosphate; Dihydroxyacetone phosphate; Eicosapentaenoyl-CoA; Glycerol 3-phosphate; Heptadecanoyl-CoA; Hydrogen Ion; LysoPA(18:0/0:0); NAD; NADH; PA(18:0/20:5(5Z,8Z,11Z,14Z,17Z)); PG(16:0/16:0); PGP(18:0/20:5(5Z,8Z,11Z,14Z,17Z)); Phosphate; Pyrophosphate; Water

References
PMID 16678169, PMID 21173190, PMID 22409430, PMID 18238778, PMID 16460752, PMID 24549054, PMID 7772607, PMID 14702039, PMID 17974005